Reactions with no subsystem in an organism or community that the file does not name (part 70 of 113)
Subsystem of modelKMX_galactosidase (edkerk/pcSecYeastSpecies), a genome-scale metabolic model of an organism or community that the file does not name. It holds 17129 reactions and 738 genes.

- KLMA 70381 translocate 2 -> KLMA 70381 translocate 3 in the cytoplasm. KLMA_70381_Post_translation_PSTA_sec_SEC61SEC63C_complex, no gene assigned.
- KLMA 70382 peptide -> KLMA 70382 translocate 1 in the cytoplasm. KLMA_70382_Post_translation_PSTA_sec_RAC_complex, no gene assigned.
- ATP + H2O + KLMA 70382 translocate 1 -> H+ + ADP + phosphate + KLMA 70382 translocate 2 in the cytoplasm. KLMA_70382_Post_translation_PSTA_sec_Ssa1_Ydj1_Snl1_complex, no gene assigned.
- KLMA 70382 translocate 2 -> KLMA 70382 translocate 3 in the cytoplasm. KLMA_70382_Post_translation_PSTA_sec_SEC61SEC63C_complex, no gene assigned.
- KLMA 70383 peptide -> KLMA 70383 translocate 1 in the cytoplasm. KLMA_70383_Post_translation_PSTA_sec_RAC_complex, no gene assigned.
- ATP + H2O + KLMA 70383 translocate 1 -> H+ + ADP + phosphate + KLMA 70383 translocate 2 in the cytoplasm. KLMA_70383_Post_translation_PSTA_sec_Ssa1_Ydj1_Snl1_complex, no gene assigned.
- KLMA 70383 translocate 2 -> KLMA 70383 translocate 3 in the cytoplasm. KLMA_70383_Post_translation_PSTA_sec_SEC61SEC63C_complex, no gene assigned.
- KLMA 70384 peptide -> KLMA 70384 translocate 1 in the cytoplasm. KLMA_70384_Post_translation_PSTA_sec_RAC_complex, no gene assigned.
- ATP + H2O + KLMA 70384 translocate 1 -> H+ + ADP + phosphate + KLMA 70384 translocate 2 in the cytoplasm. KLMA_70384_Post_translation_PSTA_sec_Ssa1_Ydj1_Snl1_complex, no gene assigned.
- KLMA 70384 translocate 2 -> KLMA 70384 translocate 3 in the cytoplasm. KLMA_70384_Post_translation_PSTA_sec_SEC61SEC63C_complex, no gene assigned.
- KLMA 70385 peptide -> KLMA 70385 folding in the cytoplasm. KLMA_70385 folding into c, no gene assigned.
- KLMA 70385 folding -> KLMA 70385 misfolding in the cytoplasm. KLMA_70385 Misfolding, no gene assigned.
- KLMA 70385 misfolding -> KLMA 70385 subunit in the cytoplasm. KLMA_70385 Misfolding, no gene assigned.
- 404 ATP + 404 H2O + KLMA 70385 subunit -> 404 H+ + 404 ADP + 404 phosphate + 17 L-glycine + 23 L-serine + 19 L-glutamate + 15 L-glutamine + 20 L-aspartate + 18 L-alanine + 13 L-asparagine + 15 L-arginine + 18 L-threonine + 3 L-cysteine + 2 L-tryptophan + 6 L-methionine + 26 L-leucine + 38 L-valine + 17 L-isoleucine + 22 L-lysine + 14 L-proline + 2 L-histidine + 15 L-phenylalanine + 9 L-tyrosine in the cytoplasm. r_KLMA_70385_subunit_degradation, no gene assigned.
- KLMA 70404 peptide -> KLMA 70404 folding in the cytoplasm. KLMA_70404 folding into c, no gene assigned.
- KLMA 70404 folding -> KLMA 70404 misfolding in the cytoplasm. KLMA_70404 Misfolding, no gene assigned.
- KLMA 70404 misfolding -> KLMA 70404 subunit in the cytoplasm. KLMA_70404 Misfolding, no gene assigned.
- 412 ATP + 412 H2O + KLMA 70404 subunit -> 412 H+ + 412 ADP + 412 phosphate + 18 L-glycine + 22 L-serine + 25 L-glutamate + 19 L-glutamine + 16 L-aspartate + 17 L-alanine + 12 L-asparagine + 20 L-arginine + 15 L-threonine + 6 L-cysteine + 8 L-tryptophan + 6 L-methionine + 33 L-leucine + 17 L-valine + 15 L-isoleucine + 8 L-lysine + 15 L-proline + 15 L-histidine + 16 L-phenylalanine + 15 L-tyrosine in the cytoplasm. r_KLMA_70404_subunit_degradation, no gene assigned.
- KLMA 70427 peptide -> KLMA 70427 translocate 1 in the cytoplasm. KLMA_70427 signal peptide recognition, no gene assigned.
- KLMA 70427 translocate 1 -> KLMA 70427 translocate 2 in the cytoplasm. KLMA_70427 signal peptide recognition, no gene assigned.
- 2 H2O + 2 GTP + KLMA 70427 translocate 2 -> H+ + 2 phosphate + 2 GDP + KLMA 70427 translocate 3 in the cytoplasm. Biding of KLMA_70427-SRPC-SRC to the translocator SEC61C SRCPC and SRC dissociation, no gene assigned.
- 2 H2O + 2 GTP + KLMA 70427 translocate 2 -> H+ + 2 phosphate + 2 GDP + KLMA 70427 translocate 3 in the cytoplasm. Biding of KLMA_70427-SRPC-SRC to the translocator SEC61C alternative SRCPC and SRC dissociation, no gene assigned.
- KLMA 70436 peptide -> KLMA 70436 translocate 1 in the cytoplasm. KLMA_70436_Post_translation_PSTA_sec_RAC_complex, no gene assigned.
- ATP + H2O + KLMA 70436 translocate 1 -> H+ + ADP + phosphate + KLMA 70436 translocate 2 in the cytoplasm. KLMA_70436_Post_translation_PSTA_sec_Ssa1_Ydj1_Snl1_complex, no gene assigned.
- KLMA 70436 translocate 2 -> KLMA 70436 translocate 3 in the cytoplasm. KLMA_70436_Post_translation_PSTA_sec_SEC61SEC63C_complex, no gene assigned.
- KLMA 70455 peptide -> KLMA 70455 translocate 1 in the cytoplasm. KLMA_70455_Post_translation_PSTA_sec_RAC_complex, no gene assigned.
- ATP + H2O + KLMA 70455 translocate 1 -> H+ + ADP + phosphate + KLMA 70455 translocate 2 in the cytoplasm. KLMA_70455_Post_translation_PSTA_sec_Ssa1_Ydj1_Snl1_complex, no gene assigned.
- KLMA 70455 translocate 2 -> KLMA 70455 translocate 3 in the cytoplasm. KLMA_70455_Post_translation_PSTA_sec_SEC61SEC63C_complex, no gene assigned.
- KLMA 70456 peptide -> KLMA 70456 translocate 1 in the cytoplasm. KLMA_70456 signal peptide recognition, no gene assigned.
- KLMA 70456 translocate 1 -> KLMA 70456 translocate 2 in the cytoplasm. KLMA_70456 signal peptide recognition, no gene assigned.
- 2 H2O + 2 GTP + KLMA 70456 translocate 2 -> H+ + 2 phosphate + 2 GDP + KLMA 70456 translocate 3 in the cytoplasm. Biding of KLMA_70456-SRPC-SRC to the translocator SEC61C SRCPC and SRC dissociation, no gene assigned.
- 2 H2O + 2 GTP + KLMA 70456 translocate 2 -> H+ + 2 phosphate + 2 GDP + KLMA 70456 translocate 3 in the cytoplasm. Biding of KLMA_70456-SRPC-SRC to the translocator SEC61C alternative SRCPC and SRC dissociation, no gene assigned.
- KLMA 70459 peptide -> KLMA 70459 translocate 1 in the cytoplasm. KLMA_70459 signal peptide recognition, no gene assigned.
- KLMA 70459 translocate 1 -> KLMA 70459 translocate 2 in the cytoplasm. KLMA_70459 signal peptide recognition, no gene assigned.
- 2 H2O + 2 GTP + KLMA 70459 translocate 2 -> H+ + 2 phosphate + 2 GDP + KLMA 70459 translocate 3 in the cytoplasm. Biding of KLMA_70459-SRPC-SRC to the translocator SEC61C SRCPC and SRC dissociation, no gene assigned.
- 2 H2O + 2 GTP + KLMA 70459 translocate 2 -> H+ + 2 phosphate + 2 GDP + KLMA 70459 translocate 3 in the cytoplasm. Biding of KLMA_70459-SRPC-SRC to the translocator SEC61C alternative SRCPC and SRC dissociation, no gene assigned.
- KLMA 70462 peptide -> KLMA 70462 translocate 1 in the cytoplasm. KLMA_70462_Post_translation_PSTA_sec_RAC_complex, no gene assigned.
- ATP + H2O + KLMA 70462 translocate 1 -> H+ + ADP + phosphate + KLMA 70462 translocate 2 in the cytoplasm. KLMA_70462_Post_translation_PSTA_sec_Ssa1_Ydj1_Snl1_complex, no gene assigned.
- KLMA 70462 translocate 2 -> KLMA 70462 translocate 3 in the cytoplasm. KLMA_70462_Post_translation_PSTA_sec_SEC61SEC63C_complex, no gene assigned.
- KLMA 80005 peptide -> KLMA 80005 translocate 1 in the cytoplasm. KLMA_80005 signal peptide recognition, no gene assigned.
- KLMA 80005 translocate 1 -> KLMA 80005 translocate 2 in the cytoplasm. KLMA_80005 signal peptide recognition, no gene assigned.
- 2 H2O + 2 GTP + KLMA 80005 translocate 2 -> H+ + 2 phosphate + 2 GDP + KLMA 80005 translocate 3 in the cytoplasm. Biding of KLMA_80005-SRPC-SRC to the translocator SEC61C SRCPC and SRC dissociation, no gene assigned.
- 2 H2O + 2 GTP + KLMA 80005 translocate 2 -> H+ + 2 phosphate + 2 GDP + KLMA 80005 translocate 3 in the cytoplasm. Biding of KLMA_80005-SRPC-SRC to the translocator SEC61C alternative SRCPC and SRC dissociation, no gene assigned.
- KLMA 80006 peptide -> KLMA 80006 translocate 1 in the cytoplasm. KLMA_80006_Post_translation_PSTA_sec_RAC_complex, no gene assigned.
- ATP + H2O + KLMA 80006 translocate 1 -> H+ + ADP + phosphate + KLMA 80006 translocate 2 in the cytoplasm. KLMA_80006_Post_translation_PSTA_sec_Ssa1_Ydj1_Snl1_complex, no gene assigned.
- KLMA 80006 translocate 2 -> KLMA 80006 translocate 3 in the cytoplasm. KLMA_80006_Post_translation_PSTA_sec_SEC61SEC63C_complex, no gene assigned.
- KLMA 80007 peptide -> KLMA 80007 translocate 1 in the cytoplasm. KLMA_80007_Post_translation_PSTA_sec_RAC_complex, no gene assigned.
- ATP + H2O + KLMA 80007 translocate 1 -> H+ + ADP + phosphate + KLMA 80007 translocate 2 in the cytoplasm. KLMA_80007_Post_translation_PSTA_sec_Ssa1_Ydj1_Snl1_complex, no gene assigned.
- KLMA 80007 translocate 2 -> KLMA 80007 translocate 3 in the cytoplasm. KLMA_80007_Post_translation_PSTA_sec_SEC61SEC63C_complex, no gene assigned.
- KLMA 80015 peptide -> KLMA 80015 translocate 1 in the cytoplasm. KLMA_80015 signal peptide recognition, no gene assigned.
- KLMA 80015 translocate 1 -> KLMA 80015 translocate 2 in the cytoplasm. KLMA_80015 signal peptide recognition, no gene assigned.
- 2 H2O + 2 GTP + KLMA 80015 translocate 2 -> H+ + 2 phosphate + 2 GDP + KLMA 80015 translocate 3 in the cytoplasm. Biding of KLMA_80015-SRPC-SRC to the translocator SEC61C SRCPC and SRC dissociation, no gene assigned.
- 2 H2O + 2 GTP + KLMA 80015 translocate 2 -> H+ + 2 phosphate + 2 GDP + KLMA 80015 translocate 3 in the cytoplasm. Biding of KLMA_80015-SRPC-SRC to the translocator SEC61C alternative SRCPC and SRC dissociation, no gene assigned.
- KLMA 80017 peptide -> KLMA 80017 folding in the cytoplasm. KLMA_80017 folding into c, no gene assigned.
- KLMA 80017 folding -> KLMA 80017 misfolding in the cytoplasm. KLMA_80017 Misfolding, no gene assigned.
- KLMA 80017 misfolding -> KLMA 80017 subunit in the cytoplasm. KLMA_80017 Misfolding, no gene assigned.
- 1492 ATP + 1492 H2O + KLMA 80017 subunit -> 1492 H+ + 1492 ADP + 1492 phosphate + 74 L-glycine + 124 L-serine + 64 L-glutamate + 54 L-glutamine + 60 L-aspartate + 43 L-alanine + 63 L-asparagine + 74 L-arginine + 72 L-threonine + 19 L-cysteine + 10 L-tryptophan + 25 L-methionine + 89 L-leucine + 77 L-valine + 63 L-isoleucine + 73 L-lysine + 45 L-proline + 30 L-histidine + 51 L-phenylalanine + 39 L-tyrosine in the cytoplasm. r_KLMA_80017_subunit_degradation, no gene assigned.
- KLMA 80018 peptide -> KLMA 80018 folding in the cytoplasm. KLMA_80018 folding into c, no gene assigned.
- KLMA 80018 folding -> KLMA 80018 misfolding in the cytoplasm. KLMA_80018 Misfolding, no gene assigned.
- KLMA 80018 misfolding -> KLMA 80018 subunit in the cytoplasm. KLMA_80018 Misfolding, no gene assigned.
- 1203 ATP + 1203 H2O + KLMA 80018 subunit -> 1203 H+ + 1203 ADP + 1203 phosphate + 57 L-glycine + 103 L-serine + 50 L-glutamate + 39 L-glutamine + 50 L-aspartate + 30 L-alanine + 53 L-asparagine + 55 L-arginine + 53 L-threonine + 18 L-cysteine + 10 L-tryptophan + 23 L-methionine + 73 L-leucine + 60 L-valine + 58 L-isoleucine + 56 L-lysine + 32 L-proline + 24 L-histidine + 46 L-phenylalanine + 37 L-tyrosine in the cytoplasm. r_KLMA_80018_subunit_degradation, no gene assigned.
- KLMA 80021 peptide -> KLMA 80021 translocate 1 in the cytoplasm. KLMA_80021_Post_translation_PSTA_sec_RAC_complex, no gene assigned.
- ATP + H2O + KLMA 80021 translocate 1 -> H+ + ADP + phosphate + KLMA 80021 translocate 2 in the cytoplasm. KLMA_80021_Post_translation_PSTA_sec_Ssa1_Ydj1_Snl1_complex, no gene assigned.
- KLMA 80021 translocate 2 -> KLMA 80021 translocate 3 in the cytoplasm. KLMA_80021_Post_translation_PSTA_sec_SEC61SEC63C_complex, no gene assigned.
- KLMA 80026 peptide -> KLMA 80026 folding in the cytoplasm. KLMA_80026 folding into c, no gene assigned.
- KLMA 80026 folding -> KLMA 80026 misfolding in the cytoplasm. KLMA_80026 Misfolding, no gene assigned.
- KLMA 80026 misfolding -> KLMA 80026 subunit in the cytoplasm. KLMA_80026 Misfolding, no gene assigned.
- 704 ATP + 704 H2O + KLMA 80026 subunit -> 704 H+ + 704 ADP + 704 phosphate + 28 L-glycine + 49 L-serine + 33 L-glutamate + 33 L-glutamine + 29 L-aspartate + 51 L-alanine + 21 L-asparagine + 14 L-arginine + 34 L-threonine + 8 L-cysteine + 4 L-tryptophan + 8 L-methionine + 61 L-leucine + 40 L-valine + 25 L-isoleucine + 30 L-lysine + 20 L-proline + 15 L-histidine + 21 L-phenylalanine + 19 L-tyrosine in the cytoplasm. r_KLMA_80026_subunit_degradation, no gene assigned.
- KLMA 80037 peptide -> KLMA 80037 translocate 1 in the cytoplasm. KLMA_80037 signal peptide recognition, no gene assigned.
- KLMA 80037 translocate 1 -> KLMA 80037 translocate 2 in the cytoplasm. KLMA_80037 signal peptide recognition, no gene assigned.
- 2 H2O + 2 GTP + KLMA 80037 translocate 2 -> H+ + 2 phosphate + 2 GDP + KLMA 80037 translocate 3 in the cytoplasm. Biding of KLMA_80037-SRPC-SRC to the translocator SEC61C SRCPC and SRC dissociation, no gene assigned.
- 2 H2O + 2 GTP + KLMA 80037 translocate 2 -> H+ + 2 phosphate + 2 GDP + KLMA 80037 translocate 3 in the cytoplasm. Biding of KLMA_80037-SRPC-SRC to the translocator SEC61C alternative SRCPC and SRC dissociation, no gene assigned.
- KLMA 80045 peptide -> KLMA 80045 translocate 1 in the cytoplasm. KLMA_80045 signal peptide recognition, no gene assigned.
- KLMA 80045 translocate 1 -> KLMA 80045 translocate 2 in the cytoplasm. KLMA_80045 signal peptide recognition, no gene assigned.
- 2 H2O + 2 GTP + KLMA 80045 translocate 2 -> H+ + 2 phosphate + 2 GDP + KLMA 80045 translocate 3 in the cytoplasm. Biding of KLMA_80045-SRPC-SRC to the translocator SEC61C SRCPC and SRC dissociation, no gene assigned.
- 2 H2O + 2 GTP + KLMA 80045 translocate 2 -> H+ + 2 phosphate + 2 GDP + KLMA 80045 translocate 3 in the cytoplasm. Biding of KLMA_80045-SRPC-SRC to the translocator SEC61C alternative SRCPC and SRC dissociation, no gene assigned.
- KLMA 80049 peptide -> KLMA 80049 translocate 1 in the cytoplasm. KLMA_80049 signal peptide recognition, no gene assigned.
- KLMA 80049 translocate 1 -> KLMA 80049 translocate 2 in the cytoplasm. KLMA_80049 signal peptide recognition, no gene assigned.
- 2 H2O + 2 GTP + KLMA 80049 translocate 2 -> H+ + 2 phosphate + 2 GDP + KLMA 80049 translocate 3 in the cytoplasm. Biding of KLMA_80049-SRPC-SRC to the translocator SEC61C SRCPC and SRC dissociation, no gene assigned.
- 2 H2O + 2 GTP + KLMA 80049 translocate 2 -> H+ + 2 phosphate + 2 GDP + KLMA 80049 translocate 3 in the cytoplasm. Biding of KLMA_80049-SRPC-SRC to the translocator SEC61C alternative SRCPC and SRC dissociation, no gene assigned.
- KLMA 80050 peptide -> KLMA 80050 folding in the cytoplasm. KLMA_80050 folding into c, no gene assigned.
- KLMA 80050 folding -> KLMA 80050 misfolding in the cytoplasm. KLMA_80050 Misfolding, no gene assigned.
- KLMA 80050 misfolding -> KLMA 80050 subunit in the cytoplasm. KLMA_80050 Misfolding, no gene assigned.
- 431 ATP + 431 H2O + KLMA 80050 subunit -> 431 H+ + 431 ADP + 431 phosphate + 24 L-glycine + 27 L-serine + 27 L-glutamate + 9 L-glutamine + 21 L-aspartate + 12 L-alanine + 18 L-asparagine + 12 L-arginine + 15 L-threonine + 9 L-cysteine + 6 L-tryptophan + 7 L-methionine + 24 L-leucine + 30 L-valine + 27 L-isoleucine + 17 L-lysine + 15 L-proline + 8 L-histidine + 12 L-phenylalanine + 13 L-tyrosine in the cytoplasm. r_KLMA_80050_subunit_degradation, no gene assigned.
- KLMA 80051 peptide -> KLMA 80051 folding in the cytoplasm. KLMA_80051 folding into c, no gene assigned.
- KLMA 80051 folding -> KLMA 80051 misfolding in the cytoplasm. KLMA_80051 Misfolding, no gene assigned.
- KLMA 80051 misfolding -> KLMA 80051 subunit in the cytoplasm. KLMA_80051 Misfolding, no gene assigned.
- 796 ATP + 796 H2O + KLMA 80051 subunit -> 796 H+ + 796 ADP + 796 phosphate + 39 L-glycine + 34 L-serine + 44 L-glutamate + 27 L-glutamine + 35 L-aspartate + 49 L-alanine + 22 L-asparagine + 25 L-arginine + 43 L-threonine + 5 L-cysteine + 7 L-tryptophan + 16 L-methionine + 44 L-leucine + 43 L-valine + 36 L-isoleucine + 41 L-lysine + 31 L-proline + 13 L-histidine + 36 L-phenylalanine + 24 L-tyrosine in the cytoplasm. r_KLMA_80051_subunit_degradation, no gene assigned.
- KLMA 80054 peptide -> KLMA 80054 translocate 1 in the cytoplasm. KLMA_80054_Post_translation_PSTA_sec_RAC_complex, no gene assigned.
- ATP + H2O + KLMA 80054 translocate 1 -> H+ + ADP + phosphate + KLMA 80054 translocate 2 in the cytoplasm. KLMA_80054_Post_translation_PSTA_sec_Ssa1_Ydj1_Snl1_complex, no gene assigned.
- KLMA 80054 translocate 2 -> KLMA 80054 translocate 3 in the cytoplasm. KLMA_80054_Post_translation_PSTA_sec_SEC61SEC63C_complex, no gene assigned.
- KLMA 80059 peptide -> KLMA 80059 folding in the cytoplasm. KLMA_80059 folding into c, no gene assigned.
- KLMA 80059 folding -> KLMA 80059 misfolding in the cytoplasm. KLMA_80059 Misfolding, no gene assigned.
- KLMA 80059 misfolding -> KLMA 80059 subunit in the cytoplasm. KLMA_80059 Misfolding, no gene assigned.
- 430 ATP + 430 H2O + KLMA 80059 subunit -> 430 H+ + 430 ADP + 430 phosphate + 27 L-glycine + 23 L-serine + 16 L-glutamate + 7 L-glutamine + 22 L-aspartate + 34 L-alanine + 12 L-asparagine + 11 L-arginine + 23 L-threonine + 2 L-cysteine + 3 L-tryptophan + 7 L-methionine + 21 L-leucine + 35 L-valine + 25 L-isoleucine + 25 L-lysine + 12 L-proline + 6 L-histidine + 13 L-phenylalanine + 8 L-tyrosine in the cytoplasm. r_KLMA_80059_subunit_degradation, no gene assigned.
- KLMA 80061 peptide -> KLMA 80061 folding in the cytoplasm. KLMA_80061 folding into c, no gene assigned.
- KLMA 80061 folding -> KLMA 80061 misfolding in the cytoplasm. KLMA_80061 Misfolding, no gene assigned.
- KLMA 80061 misfolding -> KLMA 80061 subunit in the cytoplasm. KLMA_80061 Misfolding, no gene assigned.
- 652 ATP + 652 H2O + KLMA 80061 subunit -> 652 H+ + 652 ADP + 652 phosphate + 36 L-glycine + 28 L-serine + 36 L-glutamate + 25 L-glutamine + 34 L-aspartate + 32 L-alanine + 17 L-asparagine + 33 L-arginine + 22 L-threonine + 2 L-cysteine + 6 L-tryptophan + 8 L-methionine + 54 L-leucine + 43 L-valine + 22 L-isoleucine + 22 L-lysine + 32 L-proline + 13 L-histidine + 21 L-phenylalanine + 17 L-tyrosine in the cytoplasm. r_KLMA_80061_subunit_degradation, no gene assigned.
- KLMA 80062 peptide -> KLMA 80062 translocate 1 in the cytoplasm. KLMA_80062 signal peptide recognition, no gene assigned.
- KLMA 80062 translocate 1 -> KLMA 80062 translocate 2 in the cytoplasm. KLMA_80062 signal peptide recognition, no gene assigned.
- 2 H2O + 2 GTP + KLMA 80062 translocate 2 -> H+ + 2 phosphate + 2 GDP + KLMA 80062 translocate 3 in the cytoplasm. Biding of KLMA_80062-SRPC-SRC to the translocator SEC61C SRCPC and SRC dissociation, no gene assigned.
- 2 H2O + 2 GTP + KLMA 80062 translocate 2 -> H+ + 2 phosphate + 2 GDP + KLMA 80062 translocate 3 in the cytoplasm. Biding of KLMA_80062-SRPC-SRC to the translocator SEC61C alternative SRCPC and SRC dissociation, no gene assigned.
- KLMA 80063 peptide -> KLMA 80063 translocate 1 in the cytoplasm. KLMA_80063 signal peptide recognition, no gene assigned.
- KLMA 80063 translocate 1 -> KLMA 80063 translocate 2 in the cytoplasm. KLMA_80063 signal peptide recognition, no gene assigned.
- 2 H2O + 2 GTP + KLMA 80063 translocate 2 -> H+ + 2 phosphate + 2 GDP + KLMA 80063 translocate 3 in the cytoplasm. Biding of KLMA_80063-SRPC-SRC to the translocator SEC61C SRCPC and SRC dissociation, no gene assigned.
- 2 H2O + 2 GTP + KLMA 80063 translocate 2 -> H+ + 2 phosphate + 2 GDP + KLMA 80063 translocate 3 in the cytoplasm. Biding of KLMA_80063-SRPC-SRC to the translocator SEC61C alternative SRCPC and SRC dissociation, no gene assigned.
- KLMA 80064 peptide -> KLMA 80064 translocate 1 in the cytoplasm. KLMA_80064 signal peptide recognition, no gene assigned.
- KLMA 80064 translocate 1 -> KLMA 80064 translocate 2 in the cytoplasm. KLMA_80064 signal peptide recognition, no gene assigned.
- 2 H2O + 2 GTP + KLMA 80064 translocate 2 -> H+ + 2 phosphate + 2 GDP + KLMA 80064 translocate 3 in the cytoplasm. Biding of KLMA_80064-SRPC-SRC to the translocator SEC61C SRCPC and SRC dissociation, no gene assigned.
- 2 H2O + 2 GTP + KLMA 80064 translocate 2 -> H+ + 2 phosphate + 2 GDP + KLMA 80064 translocate 3 in the cytoplasm. Biding of KLMA_80064-SRPC-SRC to the translocator SEC61C alternative SRCPC and SRC dissociation, no gene assigned.
- KLMA 80066 peptide -> KLMA 80066 folding in the cytoplasm. KLMA_80066 folding into c, no gene assigned.
- KLMA 80066 folding -> KLMA 80066 misfolding in the cytoplasm. KLMA_80066 Misfolding, no gene assigned.
- KLMA 80066 misfolding -> KLMA 80066 subunit in the cytoplasm. KLMA_80066 Misfolding, no gene assigned.
- 782 ATP + 782 H2O + KLMA 80066 subunit -> 782 H+ + 782 ADP + 782 phosphate + 36 L-glycine + 49 L-serine + 35 L-glutamate + 30 L-glutamine + 41 L-aspartate + 46 L-alanine + 28 L-asparagine + 25 L-arginine + 36 L-threonine + 17 L-cysteine + 11 L-tryptophan + 9 L-methionine + 57 L-leucine + 40 L-valine + 25 L-isoleucine + 30 L-lysine + 32 L-proline + 13 L-histidine + 22 L-phenylalanine + 21 L-tyrosine in the cytoplasm. r_KLMA_80066_subunit_degradation, no gene assigned.
- KLMA 80068 peptide -> KLMA 80068 translocate 1 in the cytoplasm. KLMA_80068_Post_translation_PSTA_sec_RAC_complex, no gene assigned.
- ATP + H2O + KLMA 80068 translocate 1 -> H+ + ADP + phosphate + KLMA 80068 translocate 2 in the cytoplasm. KLMA_80068_Post_translation_PSTA_sec_Ssa1_Ydj1_Snl1_complex, no gene assigned.
- KLMA 80068 translocate 2 -> KLMA 80068 translocate 3 in the cytoplasm. KLMA_80068_Post_translation_PSTA_sec_SEC61SEC63C_complex, no gene assigned.
- KLMA 80071 peptide -> KLMA 80071 translocate 1 in the cytoplasm. KLMA_80071 signal peptide recognition, no gene assigned.
- KLMA 80071 translocate 1 -> KLMA 80071 translocate 2 in the cytoplasm. KLMA_80071 signal peptide recognition, no gene assigned.
- 2 H2O + 2 GTP + KLMA 80071 translocate 2 -> H+ + 2 phosphate + 2 GDP + KLMA 80071 translocate 3 in the cytoplasm. Biding of KLMA_80071-SRPC-SRC to the translocator SEC61C SRCPC and SRC dissociation, no gene assigned.
- 2 H2O + 2 GTP + KLMA 80071 translocate 2 -> H+ + 2 phosphate + 2 GDP + KLMA 80071 translocate 3 in the cytoplasm. Biding of KLMA_80071-SRPC-SRC to the translocator SEC61C alternative SRCPC and SRC dissociation, no gene assigned.
- KLMA 80074 peptide -> KLMA 80074 translocate 1 in the cytoplasm. KLMA_80074 signal peptide recognition, no gene assigned.
- KLMA 80074 translocate 1 -> KLMA 80074 translocate 2 in the cytoplasm. KLMA_80074 signal peptide recognition, no gene assigned.
- 2 H2O + 2 GTP + KLMA 80074 translocate 2 -> H+ + 2 phosphate + 2 GDP + KLMA 80074 translocate 3 in the cytoplasm. Biding of KLMA_80074-SRPC-SRC to the translocator SEC61C SRCPC and SRC dissociation, no gene assigned.
- 2 H2O + 2 GTP + KLMA 80074 translocate 2 -> H+ + 2 phosphate + 2 GDP + KLMA 80074 translocate 3 in the cytoplasm. Biding of KLMA_80074-SRPC-SRC to the translocator SEC61C alternative SRCPC and SRC dissociation, no gene assigned.
- KLMA 80099 peptide -> KLMA 80099 folding in the cytoplasm. KLMA_80099 folding into c, no gene assigned.
- KLMA 80099 folding -> KLMA 80099 misfolding in the cytoplasm. KLMA_80099 Misfolding, no gene assigned.
- KLMA 80099 misfolding -> KLMA 80099 subunit in the cytoplasm. KLMA_80099 Misfolding, no gene assigned.
- 488 ATP + 488 H2O + KLMA 80099 subunit -> 488 H+ + 488 ADP + 488 phosphate + 36 L-glycine + 35 L-serine + 25 L-glutamate + 14 L-glutamine + 20 L-aspartate + 29 L-alanine + 12 L-asparagine + 21 L-arginine + 22 L-threonine + 5 L-cysteine + 10 L-methionine + 18 L-leucine + 26 L-valine + 26 L-isoleucine + 24 L-lysine + 22 L-proline + 7 L-histidine + 17 L-phenylalanine + 8 L-tyrosine in the cytoplasm. r_KLMA_80099_subunit_degradation, no gene assigned.
- KLMA 80101 peptide -> KLMA 80101 translocate 1 in the cytoplasm. KLMA_80101_Post_translation_PSTA_sec_RAC_complex, no gene assigned.
- ATP + H2O + KLMA 80101 translocate 1 -> H+ + ADP + phosphate + KLMA 80101 translocate 2 in the cytoplasm. KLMA_80101_Post_translation_PSTA_sec_Ssa1_Ydj1_Snl1_complex, no gene assigned.
- KLMA 80101 translocate 2 -> KLMA 80101 translocate 3 in the cytoplasm. KLMA_80101_Post_translation_PSTA_sec_SEC61SEC63C_complex, no gene assigned.
- KLMA 80106 peptide -> KLMA 80106 translocate 1 in the cytoplasm. KLMA_80106 signal peptide recognition, no gene assigned.
- KLMA 80106 translocate 1 -> KLMA 80106 translocate 2 in the cytoplasm. KLMA_80106 signal peptide recognition, no gene assigned.
- 2 H2O + 2 GTP + KLMA 80106 translocate 2 -> H+ + 2 phosphate + 2 GDP + KLMA 80106 translocate 3 in the cytoplasm. Biding of KLMA_80106-SRPC-SRC to the translocator SEC61C SRCPC and SRC dissociation, no gene assigned.
- 2 H2O + 2 GTP + KLMA 80106 translocate 2 -> H+ + 2 phosphate + 2 GDP + KLMA 80106 translocate 3 in the cytoplasm. Biding of KLMA_80106-SRPC-SRC to the translocator SEC61C alternative SRCPC and SRC dissociation, no gene assigned.
- KLMA 80113 peptide -> KLMA 80113 folding in the cytoplasm. KLMA_80113 folding into c, no gene assigned.
- KLMA 80113 folding -> KLMA 80113 misfolding in the cytoplasm. KLMA_80113 Misfolding, no gene assigned.
- KLMA 80113 misfolding -> KLMA 80113 subunit in the cytoplasm. KLMA_80113 Misfolding, no gene assigned.
- 721 ATP + 721 H2O + KLMA 80113 subunit -> 721 H+ + 721 ADP + 721 phosphate + 48 L-glycine + 25 L-serine + 42 L-glutamate + 15 L-glutamine + 39 L-aspartate + 32 L-alanine + 22 L-asparagine + 19 L-arginine + 36 L-threonine + 3 L-cysteine + 12 L-tryptophan + 15 L-methionine + 49 L-leucine + 19 L-valine + 34 L-isoleucine + 41 L-lysine + 35 L-proline + 13 L-histidine + 29 L-phenylalanine + 28 L-tyrosine in the cytoplasm. r_KLMA_80113_subunit_degradation, no gene assigned.
- KLMA 80122 peptide -> KLMA 80122 translocate 1 in the cytoplasm. KLMA_80122 signal peptide recognition, no gene assigned.
- KLMA 80122 translocate 1 -> KLMA 80122 translocate 2 in the cytoplasm. KLMA_80122 signal peptide recognition, no gene assigned.
- 2 H2O + 2 GTP + KLMA 80122 translocate 2 -> H+ + 2 phosphate + 2 GDP + KLMA 80122 translocate 3 in the cytoplasm. Biding of KLMA_80122-SRPC-SRC to the translocator SEC61C SRCPC and SRC dissociation, no gene assigned.
- 2 H2O + 2 GTP + KLMA 80122 translocate 2 -> H+ + 2 phosphate + 2 GDP + KLMA 80122 translocate 3 in the cytoplasm. Biding of KLMA_80122-SRPC-SRC to the translocator SEC61C alternative SRCPC and SRC dissociation, no gene assigned.
- KLMA 80123 peptide -> KLMA 80123 translocate 1 in the cytoplasm. KLMA_80123 signal peptide recognition, no gene assigned.
- KLMA 80123 translocate 1 -> KLMA 80123 translocate 2 in the cytoplasm. KLMA_80123 signal peptide recognition, no gene assigned.
- 2 H2O + 2 GTP + KLMA 80123 translocate 2 -> H+ + 2 phosphate + 2 GDP + KLMA 80123 translocate 3 in the cytoplasm. Biding of KLMA_80123-SRPC-SRC to the translocator SEC61C SRCPC and SRC dissociation, no gene assigned.
- 2 H2O + 2 GTP + KLMA 80123 translocate 2 -> H+ + 2 phosphate + 2 GDP + KLMA 80123 translocate 3 in the cytoplasm. Biding of KLMA_80123-SRPC-SRC to the translocator SEC61C alternative SRCPC and SRC dissociation, no gene assigned.
- KLMA 80142 peptide -> KLMA 80142 folding in the cytoplasm. KLMA_80142 folding into c, no gene assigned.
- KLMA 80142 folding -> KLMA 80142 misfolding in the cytoplasm. KLMA_80142 Misfolding, no gene assigned.
- KLMA 80142 misfolding -> KLMA 80142 subunit in the cytoplasm. KLMA_80142 Misfolding, no gene assigned.
- 282 ATP + 282 H2O + KLMA 80142 subunit -> 282 H+ + 282 ADP + 282 phosphate + 10 L-glycine + 15 L-serine + 13 L-glutamate + 11 L-glutamine + 14 L-aspartate + 10 L-alanine + 18 L-asparagine + 4 L-arginine + 10 L-threonine + 7 L-cysteine + L-tryptophan + 5 L-methionine + 26 L-leucine + 16 L-valine + 11 L-isoleucine + 17 L-lysine + 8 L-proline + 8 L-histidine + 8 L-phenylalanine + 6 L-tyrosine in the cytoplasm. r_KLMA_80142_subunit_degradation, no gene assigned.
- KLMA 80149 peptide -> KLMA 80149 folding in the cytoplasm. KLMA_80149 folding into c, no gene assigned.
- KLMA 80149 folding -> KLMA 80149 misfolding in the cytoplasm. KLMA_80149 Misfolding, no gene assigned.
- KLMA 80149 misfolding -> KLMA 80149 subunit in the cytoplasm. KLMA_80149 Misfolding, no gene assigned.
- 851 ATP + 851 H2O + KLMA 80149 subunit -> 851 H+ + 851 ADP + 851 phosphate + 28 L-glycine + 55 L-serine + 41 L-glutamate + 23 L-glutamine + 44 L-aspartate + 47 L-alanine + 28 L-asparagine + 25 L-arginine + 42 L-threonine + 8 L-cysteine + 14 L-tryptophan + 8 L-methionine + 58 L-leucine + 42 L-valine + 36 L-isoleucine + 41 L-lysine + 35 L-proline + 15 L-histidine + 44 L-phenylalanine + 22 L-tyrosine in the cytoplasm. r_KLMA_80149_subunit_degradation, no gene assigned.
- KLMA 80151 peptide -> KLMA 80151 translocate 1 in the cytoplasm. KLMA_80151 signal peptide recognition, no gene assigned.
- KLMA 80151 translocate 1 -> KLMA 80151 translocate 2 in the cytoplasm. KLMA_80151 signal peptide recognition, no gene assigned.
- 2 H2O + 2 GTP + KLMA 80151 translocate 2 -> H+ + 2 phosphate + 2 GDP + KLMA 80151 translocate 3 in the cytoplasm. Biding of KLMA_80151-SRPC-SRC to the translocator SEC61C SRCPC and SRC dissociation, no gene assigned.
- 2 H2O + 2 GTP + KLMA 80151 translocate 2 -> H+ + 2 phosphate + 2 GDP + KLMA 80151 translocate 3 in the cytoplasm. Biding of KLMA_80151-SRPC-SRC to the translocator SEC61C alternative SRCPC and SRC dissociation, no gene assigned.
- KLMA 80153 peptide -> KLMA 80153 folding in the cytoplasm. KLMA_80153 folding into c, no gene assigned.
- KLMA 80153 folding -> KLMA 80153 misfolding in the cytoplasm. KLMA_80153 Misfolding, no gene assigned.
- KLMA 80153 misfolding -> KLMA 80153 subunit in the cytoplasm. KLMA_80153 Misfolding, no gene assigned.
- 721 ATP + 721 H2O + KLMA 80153 subunit -> 721 H+ + 721 ADP + 721 phosphate + 48 L-glycine + 25 L-serine + 42 L-glutamate + 15 L-glutamine + 39 L-aspartate + 32 L-alanine + 22 L-asparagine + 19 L-arginine + 36 L-threonine + 3 L-cysteine + 12 L-tryptophan + 15 L-methionine + 49 L-leucine + 19 L-valine + 34 L-isoleucine + 41 L-lysine + 35 L-proline + 13 L-histidine + 29 L-phenylalanine + 28 L-tyrosine in the cytoplasm. r_KLMA_80153_subunit_degradation, no gene assigned.
- KLMA 80165 peptide -> KLMA 80165 folding in the cytoplasm. KLMA_80165 folding into c, no gene assigned.
- KLMA 80165 folding -> KLMA 80165 misfolding in the cytoplasm. KLMA_80165 Misfolding, no gene assigned.
- KLMA 80165 misfolding -> KLMA 80165 subunit in the cytoplasm. KLMA_80165 Misfolding, no gene assigned.
- 505 ATP + 505 H2O + KLMA 80165 subunit -> 505 H+ + 505 ADP + 505 phosphate + 21 L-glycine + 23 L-serine + 30 L-glutamate + 12 L-glutamine + 25 L-aspartate + 22 L-alanine + 23 L-asparagine + 19 L-arginine + 25 L-threonine + 6 L-cysteine + L-tryptophan + 6 L-methionine + 46 L-leucine + 23 L-valine + 31 L-isoleucine + 27 L-lysine + 19 L-proline + 4 L-histidine + 11 L-phenylalanine + 16 L-tyrosine in the cytoplasm. r_KLMA_80165_subunit_degradation, no gene assigned.
- KLMA 80174 peptide -> KLMA 80174 translocate 1 in the cytoplasm. KLMA_80174_Post_translation_PSTA_sec_RAC_complex, no gene assigned.
- ATP + H2O + KLMA 80174 translocate 1 -> H+ + ADP + phosphate + KLMA 80174 translocate 2 in the cytoplasm. KLMA_80174_Post_translation_PSTA_sec_Ssa1_Ydj1_Snl1_complex, no gene assigned.
- KLMA 80174 translocate 2 -> KLMA 80174 translocate 3 in the cytoplasm. KLMA_80174_Post_translation_PSTA_sec_SEC61SEC63C_complex, no gene assigned.
- KLMA 80178 peptide -> KLMA 80178 folding in the cytoplasm. KLMA_80178 folding into c, no gene assigned.
- KLMA 80178 folding -> KLMA 80178 misfolding in the cytoplasm. KLMA_80178 Misfolding, no gene assigned.
- KLMA 80178 misfolding -> KLMA 80178 subunit in the cytoplasm. KLMA_80178 Misfolding, no gene assigned.
- 721 ATP + 721 H2O + KLMA 80178 subunit -> 721 H+ + 721 ADP + 721 phosphate + 48 L-glycine + 25 L-serine + 42 L-glutamate + 15 L-glutamine + 39 L-aspartate + 32 L-alanine + 22 L-asparagine + 19 L-arginine + 36 L-threonine + 3 L-cysteine + 12 L-tryptophan + 15 L-methionine + 49 L-leucine + 19 L-valine + 34 L-isoleucine + 41 L-lysine + 35 L-proline + 13 L-histidine + 29 L-phenylalanine + 28 L-tyrosine in the cytoplasm. r_KLMA_80178_subunit_degradation, no gene assigned.
- KLMA 80179 peptide -> KLMA 80179 translocate 1 in the cytoplasm. KLMA_80179_Post_translation_PSTA_sec_RAC_complex, no gene assigned.
- ATP + H2O + KLMA 80179 translocate 1 -> H+ + ADP + phosphate + KLMA 80179 translocate 2 in the cytoplasm. KLMA_80179_Post_translation_PSTA_sec_Ssa1_Ydj1_Snl1_complex, no gene assigned.
- KLMA 80179 translocate 2 -> KLMA 80179 translocate 3 in the cytoplasm. KLMA_80179_Post_translation_PSTA_sec_SEC61SEC63C_complex, no gene assigned.
- KLMA 80180 peptide -> KLMA 80180 folding in the cytoplasm. KLMA_80180 folding into c, no gene assigned.
- KLMA 80180 folding -> KLMA 80180 misfolding in the cytoplasm. KLMA_80180 Misfolding, no gene assigned.
- KLMA 80180 misfolding -> KLMA 80180 subunit in the cytoplasm. KLMA_80180 Misfolding, no gene assigned.
- 721 ATP + 721 H2O + KLMA 80180 subunit -> 721 H+ + 721 ADP + 721 phosphate + 48 L-glycine + 25 L-serine + 42 L-glutamate + 15 L-glutamine + 39 L-aspartate + 32 L-alanine + 22 L-asparagine + 19 L-arginine + 36 L-threonine + 3 L-cysteine + 12 L-tryptophan + 15 L-methionine + 49 L-leucine + 19 L-valine + 34 L-isoleucine + 41 L-lysine + 35 L-proline + 13 L-histidine + 29 L-phenylalanine + 28 L-tyrosine in the cytoplasm. r_KLMA_80180_subunit_degradation, no gene assigned.
- KLMA 80185 peptide -> KLMA 80185 translocate 1 in the cytoplasm. KLMA_80185 signal peptide recognition, no gene assigned.
- KLMA 80185 translocate 1 -> KLMA 80185 translocate 2 in the cytoplasm. KLMA_80185 signal peptide recognition, no gene assigned.
- 2 H2O + 2 GTP + KLMA 80185 translocate 2 -> H+ + 2 phosphate + 2 GDP + KLMA 80185 translocate 3 in the cytoplasm. Biding of KLMA_80185-SRPC-SRC to the translocator SEC61C SRCPC and SRC dissociation, no gene assigned.
- 2 H2O + 2 GTP + KLMA 80185 translocate 2 -> H+ + 2 phosphate + 2 GDP + KLMA 80185 translocate 3 in the cytoplasm. Biding of KLMA_80185-SRPC-SRC to the translocator SEC61C alternative SRCPC and SRC dissociation, no gene assigned.
- KLMA 80197 peptide -> KLMA 80197 translocate 1 in the cytoplasm. KLMA_80197 signal peptide recognition, no gene assigned.
- KLMA 80197 translocate 1 -> KLMA 80197 translocate 2 in the cytoplasm. KLMA_80197 signal peptide recognition, no gene assigned.
- 2 H2O + 2 GTP + KLMA 80197 translocate 2 -> H+ + 2 phosphate + 2 GDP + KLMA 80197 translocate 3 in the cytoplasm. Biding of KLMA_80197-SRPC-SRC to the translocator SEC61C SRCPC and SRC dissociation, no gene assigned.
- 2 H2O + 2 GTP + KLMA 80197 translocate 2 -> H+ + 2 phosphate + 2 GDP + KLMA 80197 translocate 3 in the cytoplasm. Biding of KLMA_80197-SRPC-SRC to the translocator SEC61C alternative SRCPC and SRC dissociation, no gene assigned.
- KLMA 80200 peptide -> KLMA 80200 folding in the cytoplasm. KLMA_80200 folding into c, no gene assigned.
- KLMA 80200 folding -> KLMA 80200 misfolding in the cytoplasm. KLMA_80200 Misfolding, no gene assigned.
- KLMA 80200 misfolding -> KLMA 80200 subunit in the cytoplasm. KLMA_80200 Misfolding, no gene assigned.
- 721 ATP + 721 H2O + KLMA 80200 subunit -> 721 H+ + 721 ADP + 721 phosphate + 48 L-glycine + 25 L-serine + 42 L-glutamate + 15 L-glutamine + 39 L-aspartate + 32 L-alanine + 22 L-asparagine + 19 L-arginine + 36 L-threonine + 3 L-cysteine + 12 L-tryptophan + 15 L-methionine + 49 L-leucine + 19 L-valine + 34 L-isoleucine + 41 L-lysine + 35 L-proline + 13 L-histidine + 29 L-phenylalanine + 28 L-tyrosine in the cytoplasm. r_KLMA_80200_subunit_degradation, no gene assigned.
- KLMA 80204 peptide -> KLMA 80204 translocate 1 in the cytoplasm. KLMA_80204 signal peptide recognition, no gene assigned.
- KLMA 80204 translocate 1 -> KLMA 80204 translocate 2 in the cytoplasm. KLMA_80204 signal peptide recognition, no gene assigned.
- 2 H2O + 2 GTP + KLMA 80204 translocate 2 -> H+ + 2 phosphate + 2 GDP + KLMA 80204 translocate 3 in the cytoplasm. Biding of KLMA_80204-SRPC-SRC to the translocator SEC61C SRCPC and SRC dissociation, no gene assigned.
- 2 H2O + 2 GTP + KLMA 80204 translocate 2 -> H+ + 2 phosphate + 2 GDP + KLMA 80204 translocate 3 in the cytoplasm. Biding of KLMA_80204-SRPC-SRC to the translocator SEC61C alternative SRCPC and SRC dissociation, no gene assigned.
- KLMA 80208 peptide -> KLMA 80208 translocate 1 in the cytoplasm. KLMA_80208_Post_translation_PSTA_sec_RAC_complex, no gene assigned.
- ATP + H2O + KLMA 80208 translocate 1 -> H+ + ADP + phosphate + KLMA 80208 translocate 2 in the cytoplasm. KLMA_80208_Post_translation_PSTA_sec_Ssa1_Ydj1_Snl1_complex, no gene assigned.
- KLMA 80208 translocate 2 -> KLMA 80208 translocate 3 in the cytoplasm. KLMA_80208_Post_translation_PSTA_sec_SEC61SEC63C_complex, no gene assigned.
- KLMA 80225 peptide -> KLMA 80225 translocate 1 in the cytoplasm. KLMA_80225 signal peptide recognition, no gene assigned.
- KLMA 80225 translocate 1 -> KLMA 80225 translocate 2 in the cytoplasm. KLMA_80225 signal peptide recognition, no gene assigned.
- 2 H2O + 2 GTP + KLMA 80225 translocate 2 -> H+ + 2 phosphate + 2 GDP + KLMA 80225 translocate 3 in the cytoplasm. Biding of KLMA_80225-SRPC-SRC to the translocator SEC61C SRCPC and SRC dissociation, no gene assigned.
- 2 H2O + 2 GTP + KLMA 80225 translocate 2 -> H+ + 2 phosphate + 2 GDP + KLMA 80225 translocate 3 in the cytoplasm. Biding of KLMA_80225-SRPC-SRC to the translocator SEC61C alternative SRCPC and SRC dissociation, no gene assigned.
- KLMA 80229 peptide -> KLMA 80229 translocate 1 in the cytoplasm. KLMA_80229 signal peptide recognition, no gene assigned.
- KLMA 80229 translocate 1 -> KLMA 80229 translocate 2 in the cytoplasm. KLMA_80229 signal peptide recognition, no gene assigned.
- 2 H2O + 2 GTP + KLMA 80229 translocate 2 -> H+ + 2 phosphate + 2 GDP + KLMA 80229 translocate 3 in the cytoplasm. Biding of KLMA_80229-SRPC-SRC to the translocator SEC61C SRCPC and SRC dissociation, no gene assigned.
- 2 H2O + 2 GTP + KLMA 80229 translocate 2 -> H+ + 2 phosphate + 2 GDP + KLMA 80229 translocate 3 in the cytoplasm. Biding of KLMA_80229-SRPC-SRC to the translocator SEC61C alternative SRCPC and SRC dissociation, no gene assigned.
- KLMA 80235 peptide -> KLMA 80235 translocate 1 in the cytoplasm. KLMA_80235_Post_translation_PSTB_sec_Sgt2_Get4_Get5_complex, no gene assigned.